Pathway: Nitrogen metabolism - Burkholderia ambifaria MC40-6
KEGG pathway bac00910
Organism: Burkholderia ambifaria MC40-6 (Prokaryotes > Bacteria > Betaproteobacteria > Burkholderia)
The steps and any description are KEGG's general ones. This genome's genes are matched to them by orthology.
Class: Metabolism > Energy metabolism

## Dissimilatory nitrate reduction, nitrate => ammonia (module M00530, complete in this genome)
1. Nitrate => Nitrite. Nitrite + Acceptor + H2O <=> Nitrate + Reduced acceptor (R00798, EC 1.7.99.-). Catalysed by nitrate reductase / nitrite oxidoreductase, alpha subunit: BamMC406_6464; nitrate reductase / nitrite oxidoreductase, beta subunit: BamMC406_6463; nitrate reductase gamma subunit: BamMC406_6461. Alternatively: Nitrate + Hydroquinone <=> Nitrite + Quinone + H2O (R09497, EC 1.7.5.1). Catalysed by nitrate reductase / nitrite oxidoreductase, alpha subunit: BamMC406_6464; nitrate reductase / nitrite oxidoreductase, beta subunit: BamMC406_6463; nitrate reductase gamma subunit: BamMC406_6461.
2. Nitrite => Ammonia. Ammonia + 3 NAD+ + 2 H2O <=> Nitrite + 3 NADH + 3 H+ (R00787, EC 1.7.1.15). Catalysed by nitrite reductase (NADH) large subunit: BamMC406_4400; nitrite reductase (NADH) small subunit: BamMC406_4399.

## Further reactions
Carbamoyl phosphate => Carbamate. ATP + Carbamate <=> ADP + Carbamoyl phosphate (R01395, EC 2.7.2.2). Catalysed by carbamate kinase: BamMC406_4539.
Ammonia => L-Glutamine. ATP + L-Glutamate + Ammonia <=> ADP + Orthophosphate + L-Glutamine (R00253, EC 6.3.1.2). Catalysed by glutamine synthetase: BamMC406_2059, BamMC406_2903, BamMC406_2079, BamMC406_4806.
L-Glutamate <=> Ammonia. L-Glutamate + NAD+ + H2O <=> 2-Oxoglutarate + Ammonia + NADH + H+ (R00243, EC 1.4.1.2, 1.4.1.3). Catalysed by glutamate dehydrogenase (NAD(P)+): BamMC406_0589; glutamate dehydrogenase: BamMC406_4541.
L-Glutamate <=> Ammonia. L-Glutamate + NADP+ + H2O <=> 2-Oxoglutarate + Ammonia + NADPH + H+ (R00248, EC 1.4.1.13, 1.4.1.3). Catalysed by glutamate dehydrogenase (NAD(P)+): BamMC406_0589; glutamate synthase (NADPH) large chain: BamMC406_0330; glutamate synthase (NADPH) small chain: BamMC406_0331.
L-Glutamine => L-Glutamate. 2 L-Glutamate + NADP+ <=> L-Glutamine + 2-Oxoglutarate + NADPH + H+ (R00114, EC 1.4.1.13). Catalysed by glutamate synthase (NADPH) large chain: BamMC406_0330; glutamate synthase (NADPH) small chain: BamMC406_0331.
CO2 => HCO3-. HCO3- + H+ <=> CO2 + H2O (R10092, EC 4.2.1.1). Catalysed by carbonic anhydrase: BamMC406_2839, BamMC406_2174, BamMC406_5701.
HCO3- + Cyanate => Carbamate. Cyanate + H+ + HCO3- <=> CO2 + Carbamate (R03546, EC 4.2.1.104). Catalysed by cyanate lyase: BamMC406_5702.
Hydroxylamine => Ammonia. Ammonia + NAD+ + H2O <=> Hydroxylamine + NADH + H+ (R00143, EC 1.7.99.1). Catalysed by hydroxylamine reductase: BamMC406_4555.
2-Nitropropane => Nitrite. Ethylnitronate + Oxygen + Reduced FMN <=> Acetaldehyde + Nitrite + FMN + H2O (R00025, EC 1.13.12.16). Catalysed by nitronate monooxygenase: BamMC406_2876, BamMC406_1628, BamMC406_0204, BamMC406_1676.
Nitrile => Ammonia. Nitrile + 2 H2O <=> Carboxylate + Ammonia (R00540, EC 3.5.5.1). Catalysed by nitrilase: BamMC406_0620.

## Other genes on the map
BamMC406_4401: major facilitator superfamily MFS_1 [K02575]
BamMC406_6459: major facilitator superfamily MFS_1 [K02575]

## Modules complete in this genome
Dissimilatory nitrate reduction, nitrate => ammonia (M00530)
